nitric oxide biosynthesis II (mammals) in Roseicyclus elongatus
Subsystem of Roseibacterium-elongatum (paromita98/RECONSTRUCTION-OF-GENOME-SCALE-METABOLIC-MODEL), a genome-scale metabolic model of Roseicyclus elongatus. It holds 6 reactions and 2 genes.

1. N-(omega)-Hydroxyarginine,NADPH:oxygen oxidoreductase, EC 1.14.13.39
   2 O2 + NADPH + 2 N-(omega)-Hydroxyarginine => 2 H2O + H+ + NADP + 2 Citrulline + 2 NO  (cytosol)

2. L-Citrulline:L-aspartate ligase (AMP-forming), EC 6.3.4.5
   ATP + Citrulline + L-Aspartate => PPi + 2 H+ + AMP + L-Argininosuccinate  (cytosol)
   Genes: NZ_CP004372_1_1138587_1137379

3. 2-(Nomega-L-arginino)succinate arginine-lyase (fumarate-forming), EC 4.3.2.1
   L-Argininosuccinate <=> Fumarate + L-Arginine  (cytosol)
   Genes: NZ_CP004372_1_1464061_1465437

4. L-Arginine,NADPH:oxygen oxidoreductase (nitric-oxide-forming), EC 1.14.13.39
   3 O2 + NADPH + 2 L-Arginine => 2 H2O + H+ + NADP + 2 Citrulline + 2 NO  (cytosol)

5. L-Arginine,NADPH:oxygen oxidoreductase (N-(omega)-hydroxyarginine-forming), EC 1.14.13.39
   H+ + O2 + NADPH + L-Arginine => H2O + NADP + N-(omega)-Hydroxyarginine  (cytosol)

6. L-Arginine,NADPH:oxygen oxidoreductase (nitric-oxide-forming), EC 1.14.13.39
   H+ + 4 O2 + 3 NADPH + 2 L-Arginine => 4 H2O + 3 NADP + 2 Citrulline + 2 NO  (cytosol)

Genes: NZ_CP004372_1_1464061_1465437, NZ_CP004372_1_1138587_1137379